Path2Models BMID000000141770: Glycosaminoglycan degradation
Organism: Thermobispora bispora (strain ATCC 19993 / DSM 43833 / CBS 139.67 / JCM 10125 / NBRC 14880 / R51)
2 reactions and 1 gene.
The model assigns no subsystems; reactions are grouped by the KEGG pathway of their KEGG reaction, so a group may be only a fragment of its pathway. Arrows are two-way because the pipeline did not curate directions.

1. R07809_c, EC 3.2.1.52
   H2O + MNXM9280 <=> N-acetyl-D-galactosamine + MNXM9325  (intracellular)
   Genes: Tbis_3353
   KEGG R07809

2. R07810_c, EC 3.2.1.52
   H2O + MNXM7904 <=> N-acetyl-D-galactosamine + MNXM9325  (intracellular)
   Genes: Tbis_3353
   KEGG R07810